Vitamin B6 metabolism in Campylobacter ureolyticus RIGS 9880
Subsystem of AGORA2 Campylobacter ureolyticus RIGS 9880, a genome-scale metabolic model of Campylobacter ureolyticus RIGS 9880, version 2.01. It holds 4 reactions and 4 genes.

1. Erythrose 4-phosphate dehydrogenase, EC 1.2.1.72
   D-Erythrose 4-phosphate + Water + Nicotinamide adenine dinucleotide <=> 4-Phospho-D-erythronate + 2 proton + Nicotinamide adenine dinucleotide - reduced  (cytosol)
   Genes: CUREO_RS06910

2. Pyridoxine biosynthesis glutamine amidotransferase, EC 2.4.2.-
   Glyceraldehyde 3-phosphate + L-glutamine + D-ribulose 5-phosphate(2-) => L-glutamate + 3 Water + proton + hydrogenphosphate + Pyridoxal 5-phosphate  (cytosol)
   Genes: CUREO_RS01860

3. O-Phospho-4-hydroxy-L-threonine:2-oxoglutarate aminotransferase, EC 2.6.1.52
   L-glutamate + 2-Oxo-3-hydroxy-4-phosphobutanoate <=> 2-Oxoglutarate + O-Phospho-4-hydroxy-L-threonine  (cytosol)
   Genes: CUREO_RS07245

4. 4-Hydroxy-L-threonine synthase, EC 4.2.3.1
   Water + O-Phospho-4-hydroxy-L-threonine => 4-Hydroxy-L-threonine + hydrogenphosphate  (cytosol)
   Genes: CUREO_RS05035

Genes: CUREO_RS05035, CUREO_RS06910, CUREO_RS07245, CUREO_RS01860